One subsystem of AGORA2 Escherichia coli S88, a genome-scale metabolic model of Escherichia coli S88, version 2.01: 1131 reactions (part 5 of 6).

- 3-(n-Morpholino)Propanesulfonic Acid [extracellular space] <=> 3-(n-Morpholino)Propanesulfonic Acid [periplasm]. 3-(n-Morpholino)Propanesulfonic Acid diffusion extracellular to periplasm, no gene assigned.
- ATP [cytosol] + H2O [cytosol] + 3-(n-Morpholino)Propanesulfonic Acid [periplasm] => ADP [cytosol] + H+ [cytosol] + 3-(n-Morpholino)Propanesulfonic Acid [cytosol] + phosphate [cytosol]. MOPS transport via ABC system, periplasmatic, no gene assigned.
- Menaquinone 7 [cytosol] => Menaquinone 7 [periplasm]. Menaquinone 7 secretion, periplasmatic, no gene assigned.
- Menaquinone 7 [extracellular space] <=> Menaquinone 7 [periplasm]. Menaquinone 7 diffusion extracellular to periplasm, no gene assigned.
- Morphine 3-Glucuronide [extracellular space] <=> Morphine 3-Glucuronide [periplasm]. Morphine 3-Glucuronide diffusion extracellular to periplasm, no gene assigned.
- H+ [periplasm] + Morphine 3-Glucuronide [periplasm] => H+ [cytosol] + Morphine 3-Glucuronide [cytosol]. Glucuronate transport in via proton symport Morphine 3-Glucuronide, periplasmatic, no gene assigned.
- Morphine 6-Glucuronide [extracellular space] <=> Morphine 6-Glucuronide [periplasm]. Morphine 6-Glucuronide diffusion extracellular to periplasm, no gene assigned.
- H+ [periplasm] + Morphine 6-Glucuronide [periplasm] => H+ [cytosol] + Morphine 6-Glucuronide [cytosol]. Glucuronate transport in via proton symport Morphine 6-Glucuronide, periplasmatic, no gene assigned.
- Morphine [cytosol] => Morphine [periplasm]. beta-glucuronidase reaction product export Morphine, periplasmatic, no gene assigned.
- Morphine [extracellular space] <=> Morphine [periplasm]. Morphine diffusion extracellular to periplasm, no gene assigned.
- methanesulfonate [extracellular space] <=> methanesulfonate [periplasm]. methanesulfonate diffusion extracellular to periplasm, no gene assigned.
- ATP [cytosol] + H2O [cytosol] + methanesulfonate [periplasm] => ADP [cytosol] + H+ [cytosol] + methanesulfonate [cytosol] + phosphate [cytosol]. methanesulfonate transport via ABC system (periplasm), periplasmatic, no gene assigned.
- 5-Methyltetrahydrofolate [cytosol] => 5-Methyltetrahydrofolate [periplasm]. Transport of Thf, Extracellular , periplasmatic, no gene assigned.
- Metronidazole Beta-D-Glucuronide [extracellular space] <=> Metronidazole Beta-D-Glucuronide [periplasm]. Metronidazole Beta-D-Glucuronide diffusion extracellular to periplasm, no gene assigned.
- H+ [periplasm] + Metronidazole Beta-D-Glucuronide [periplasm] => H+ [cytosol] + Metronidazole Beta-D-Glucuronide [cytosol]. Glucuronate transport in via proton symport Metronidazole Beta-D-Glucuronide, periplasmatic, no gene assigned.
- Metronidazole [cytosol] => Metronidazole [periplasm]. beta-glucuronidase reaction product export Metronidazole, periplasmatic, no gene assigned.
- Metronidazole [extracellular space] <=> Metronidazole [periplasm]. Metronidazole diffusion extracellular to periplasm, no gene assigned.
- Sodium [extracellular space] <=> Sodium [periplasm]. Sodium diffusion extracellular to periplasm, no gene assigned.
- H+ [cytosol] + Nicotinate [cytosol] <=> H+ [periplasm] + Nicotinate [periplasm]. Nicotinic acid transport by proton symport reversible, periplasmatic, no gene assigned.
- Nicotinate [extracellular space] <=> Nicotinate [periplasm]. Nicotinate diffusion extracellular to periplasm, no gene assigned.
- H+ [periplasm] + Sodium [cytosol] <=> H+ [cytosol] + Sodium [periplasm]. Sodium Proton Antiporter (H:Na Is 1:1), periplasmatic, no gene assigned.
- H+ [cytosol] + Nicotinamide [cytosol] <=> H+ [periplasm] + Nicotinamide [periplasm]. Nicotinamide transport by proton symport reversible, periplasmatic, no gene assigned.
- Nicotinamide [extracellular space] <=> Nicotinamide [periplasm]. Nicotinamide diffusion extracellular to periplasm, no gene assigned.
- Ammonium [periplasm] <=> Ammonium [cytosol]. Transport of Ammonium ion, periplasmatic, no gene assigned.
- Ammonium [extracellular space] <=> Ammonium [periplasm]. Ammonium diffusion extracellular to periplasm, no gene assigned.
- NMN [extracellular space] <=> NMN [periplasm]. NMN diffusion extracellular to periplasm, no gene assigned.
- NMN [periplasm] => NMN [cytosol]. NMN permease, periplasmatic, no gene assigned.
- Nitrite [extracellular space] <=> Nitrite [periplasm]. Nitrite diffusion extracellular to periplasm, no gene assigned.
- H+ [periplasm] + Nitrite [periplasm] => H+ [cytosol] + Nitrite [cytosol]. nitrite transport in via proton symport, irreversible, periplasmatic, no gene assigned.
- Nitrite [cytosol] + Nitrate [periplasm] => Nitrite [periplasm] + Nitrate [cytosol]. nitrate transport in via nitrite antiport, periplasmatic, no gene assigned.
- Nitrate [extracellular space] <=> Nitrate [periplasm]. Nitrate diffusion extracellular to periplasm, no gene assigned.
- ATP [cytosol] + H2O [cytosol] + Nitrate [periplasm] => ADP [cytosol] + H+ [cytosol] + Nitrate [cytosol] + phosphate [cytosol]. nitrate transport via ABC system, periplasmatic (EC 3.6.3.26), no gene assigned.
- Nisoldipine (M5) Glucuronide [extracellular space] <=> Nisoldipine (M5) Glucuronide [periplasm]. Nisoldipine (M5) Glucuronide diffusion extracellular to periplasm, no gene assigned.
- H+ [periplasm] + Nisoldipine (M5) Glucuronide [periplasm] => H+ [cytosol] + Nisoldipine (M5) Glucuronide [cytosol]. Glucuronate transport in via proton symport Nisoldipine (M5) Glucuronide, periplasmatic, no gene assigned.
- Nisoldipine (M5) [cytosol] => Nisoldipine (M5) [periplasm]. beta-glucuronidase reaction product export Nisoldipine (M5), periplasmatic, no gene assigned.
- Nisoldipine (M5) [extracellular space] <=> Nisoldipine (M5) [periplasm]. Nisoldipine (M5) diffusion extracellular to periplasm, no gene assigned.
- Norverapamil Glucuronide [extracellular space] <=> Norverapamil Glucuronide [periplasm]. Norverapamil Glucuronide diffusion extracellular to periplasm, no gene assigned.
- H+ [periplasm] + Norverapamil Glucuronide [periplasm] => H+ [cytosol] + Norverapamil Glucuronide [cytosol]. Glucuronate transport in via proton symport Norverapamil Glucuronide, periplasmatic, no gene assigned.
- Norverapamil [extracellular space] <=> Norverapamil [periplasm]. Norverapamil diffusion extracellular to periplasm, no gene assigned.
- N-Hydroxylated Phenacetin Glucuronide [extracellular space] <=> N-Hydroxylated Phenacetin Glucuronide [periplasm]. N-Hydroxylated Phenacetin Glucuronide diffusion extracellular to periplasm, no gene assigned.
- N-Hydroxylated Phenacetin Glucuronide [periplasm] + H+ [periplasm] => N-Hydroxylated Phenacetin Glucuronide [cytosol] + H+ [cytosol]. Glucuronate transport in via proton symport N-Hydroxylated Phenacetin Glucuronide, periplasmatic, no gene assigned.
- N-Hydroxylated Phenacetin [cytosol] => N-Hydroxylated Phenacetin [periplasm]. beta-glucuronidase reaction product export N-Hydroxylated Phenacetin, periplasmatic, no gene assigned.
- N-Hydroxylated Phenacetin [extracellular space] <=> N-Hydroxylated Phenacetin [periplasm]. N-Hydroxylated Phenacetin diffusion extracellular to periplasm, no gene assigned.
- O2 [periplasm] => O2 [cytosol]. O2 transport in via diffusion, periplasmatic, no gene assigned.
- O2 [extracellular space] <=> O2 [periplasm]. O2 diffusion extracellular to periplasm, no gene assigned.
- octadecanoate (n-C18:0) [extracellular space] <=> octadecanoate (n-C18:0) [periplasm]. octadecanoate (n-C18:0) diffusion extracellular to periplasm, no gene assigned.
- H+ [periplasm] + octadecanoate (n-C18:0) [periplasm] => H+ [cytosol] + octadecanoate (n-C18:0) [cytosol]. Octadecanoate transport via proton symport, periplasmatic, no gene assigned.
- O-Desmethylepigalantamine Glucuronide [extracellular space] <=> O-Desmethylepigalantamine Glucuronide [periplasm]. O-Desmethylepigalantamine Glucuronide diffusion extracellular to periplasm, no gene assigned.
- H+ [periplasm] + O-Desmethylepigalantamine Glucuronide [periplasm] => H+ [cytosol] + O-Desmethylepigalantamine Glucuronide [cytosol]. Glucuronate transport in via proton symport O-Desmethylepigalantamine Glucuronide, periplasmatic, no gene assigned.
- O-Desmethylepigalantamine [cytosol] => O-Desmethylepigalantamine [periplasm]. beta-glucuronidase reaction product export O-Desmethylepigalantamine, periplasmatic, no gene assigned.
- O-Desmethylepigalantamine [extracellular space] <=> O-Desmethylepigalantamine [periplasm]. O-Desmethylepigalantamine diffusion extracellular to periplasm, no gene assigned.
- O-Desmethylgalantamine Glucuronide [extracellular space] <=> O-Desmethylgalantamine Glucuronide [periplasm]. O-Desmethylgalantamine Glucuronide diffusion extracellular to periplasm, no gene assigned.
- H+ [periplasm] + O-Desmethylgalantamine Glucuronide [periplasm] => H+ [cytosol] + O-Desmethylgalantamine Glucuronide [cytosol]. Glucuronate transport in via proton symport O-Desmethylgalantamine Glucuronide, periplasmatic, no gene assigned.
- O-Desmethylgalantamine [cytosol] => O-Desmethylgalantamine [periplasm]. beta-glucuronidase reaction product export O-Desmethylgalantamine, periplasmatic, no gene assigned.
- O-Desmethylgalantamine [extracellular space] <=> O-Desmethylgalantamine [periplasm]. O-Desmethylgalantamine diffusion extracellular to periplasm, no gene assigned.
- Etravarine Monohydroxylated Glucuronide (M7) [extracellular space] <=> Etravarine Monohydroxylated Glucuronide (M7) [periplasm]. Etravarine Monohydroxylated Glucuronide (M7) diffusion extracellular to periplasm, no gene assigned.
- H+ [periplasm] + Etravarine Monohydroxylated Glucuronide (M7) [periplasm] => H+ [cytosol] + Etravarine Monohydroxylated Glucuronide (M7) [cytosol]. Glucuronate transport in via proton symport Etravarine Monohydroxylated Glucuronide (M7), periplasmatic, no gene assigned.
- Etravarine Monohydroxylated (M1, M2, M3) [cytosol] => Etravarine Monohydroxylated (M1, M2, M3) [periplasm]. beta-glucuronidase reaction product export Etravarine Monohydroxylated (M1  M2  M3), periplasmatic, no gene assigned.
- Etravarine Monohydroxylated (M1, M2, M3) [extracellular space] <=> Etravarine Monohydroxylated (M1, M2, M3) [periplasm]. Etravarine Monohydroxylated (M1, M2, M3) diffusion extracellular to periplasm, no gene assigned.
- Phenobarbital O-Glucuronide [extracellular space] <=> Phenobarbital O-Glucuronide [periplasm]. Phenobarbital O-Glucuronide diffusion extracellular to periplasm, no gene assigned.
- H+ [periplasm] + Phenobarbital O-Glucuronide [periplasm] => H+ [cytosol] + Phenobarbital O-Glucuronide [cytosol]. Glucuronate transport in via proton symport Phenobarbital O-Glucuronide, periplasmatic, no gene assigned.
- P-Hydroxyphenobarbital [cytosol] => P-Hydroxyphenobarbital [periplasm]. beta-glucuronidase reaction product export P-Hydroxyphenobarbital, periplasmatic, no gene assigned.
- P-Hydroxyphenobarbital [extracellular space] <=> P-Hydroxyphenobarbital [periplasm]. P-Hydroxyphenobarbital diffusion extracellular to periplasm, no gene assigned.
- phenylacetate [extracellular space] <=> phenylacetate [periplasm]. phenylacetate diffusion extracellular to periplasm, no gene assigned.
- H+ [periplasm] + phenylacetate [periplasm] <=> H+ [cytosol] + phenylacetate [cytosol]. phenylacetate transport in via proton symporter, periplasmatic, no gene assigned.
- Lead [extracellular space] <=> Lead [periplasm]. Lead diffusion extracellular to periplasm, no gene assigned.
- ATP [cytosol] + H2O [cytosol] + Lead [cytosol] => ADP [cytosol] + H+ [cytosol] + Lead [periplasm] + phosphate [cytosol]. Lead (Pb+2) ABC transporter, periplasmatic, no gene assigned.
- p-Cresol [extracellular space] <=> p-Cresol [periplasm]. p-Cresol diffusion extracellular to periplasm, no gene assigned.
- H+ [periplasm] + p-Cresol [periplasm] <=> H+ [cytosol] + p-Cresol [cytosol]. p-cresol transport via proton symport, periplasmatic, no gene assigned.
- Protoheme [extracellular space] <=> Protoheme [periplasm]. Protoheme diffusion extracellular to periplasm, no gene assigned.
- ATP [cytosol] + H2O [cytosol] + Protoheme [periplasm] => ADP [cytosol] + H+ [cytosol] + Protoheme [cytosol] + phosphate [cytosol]. Heme transport via ABC system, periplasmatic, no gene assigned.
- L-phenylalanine [extracellular space] <=> L-phenylalanine [periplasm]. L-phenylalanine diffusion extracellular to periplasm, no gene assigned.
- H+ [periplasm] + L-phenylalanine [periplasm] => H+ [cytosol] + L-phenylalanine [cytosol]. L-phenylalanine transport via proton symport, periplasmatic, no gene assigned.
- L-phenylalanine [periplasm] <=> L-phenylalanine [cytosol]. Transport of L-Phenylalanine  via Diffusion, periplasmatic, no gene assigned.
- 3-(3-Hydroxyphenyl)Propionate Glucuronide [extracellular space] <=> 3-(3-Hydroxyphenyl)Propionate Glucuronide [periplasm]. 3-(3-Hydroxyphenyl)Propionate Glucuronide diffusion extracellular to periplasm, no gene assigned.
- H+ [periplasm] + 3-(3-Hydroxyphenyl)Propionate Glucuronide [periplasm] => H+ [cytosol] + 3-(3-Hydroxyphenyl)Propionate Glucuronide [cytosol]. Glucuronate transport in via proton symport 3-(3-Hydroxyphenyl)Propionate Glucuronide, periplasmatic, no gene assigned.
- p-hydroxyphenylpropionic acid [cytosol] => p-hydroxyphenylpropionic acid [periplasm]. beta-glucuronidase reaction product export 3-(3-hydroxyphenyl)propionate, periplasmatic, no gene assigned.
- p-hydroxyphenylpropionic acid [extracellular space] <=> p-hydroxyphenylpropionic acid [periplasm]. p-hydroxyphenylpropionic acid diffusion extracellular to periplasm, no gene assigned.
- Phenacetin Glucuronide [extracellular space] <=> Phenacetin Glucuronide [periplasm]. Phenacetin Glucuronide diffusion extracellular to periplasm, no gene assigned.
- H+ [periplasm] + Phenacetin Glucuronide [periplasm] => H+ [cytosol] + Phenacetin Glucuronide [cytosol]. Glucuronate transport in via proton symport Phenacetin Glucuronide, periplasmatic, no gene assigned.
- Pimelate [extracellular space] <=> Pimelate [periplasm]. Pimelate diffusion extracellular to periplasm, no gene assigned.
- Pimelate [periplasm] <=> Pimelate [cytosol]. pimelate transport via diffusion, reversible, periplasmatic, no gene assigned.
- ATP [cytosol] + H2O [cytosol] + phosphate [periplasm] => ADP [cytosol] + H+ [cytosol] + 2 phosphate [cytosol]. phosphate transport via ABC system, periplasmatic, no gene assigned.
- H+ [periplasm] + phosphate [periplasm] => H+ [cytosol] + phosphate [cytosol]. PIt6b irreversible, periplasmatic, no gene assigned.
- 3 Sodium [periplasm] + phosphate [periplasm] => 3 Sodium [cytosol] + phosphate [cytosol]. PIt7ir, periplasmatic, no gene assigned.
- phosphate [extracellular space] <=> phosphate [periplasm]. hydrogenphosphate diffusion extracellular to periplasm, no gene assigned.
- (R)-Pantothenate [extracellular space] <=> (R)-Pantothenate [periplasm]. (R)-Pantothenate diffusion extracellular to periplasm, no gene assigned.
- Sodium [periplasm] + (R)-Pantothenate [periplasm] => Sodium [cytosol] + (R)-Pantothenate [cytosol]. Pantothenate sodium symporter, periplasmatic, no gene assigned.
- H+ [cytosol] + Propionate [cytosol] <=> H+ [periplasm] + Propionate [periplasm]. Propionate transport via proton symport reversible, periplasmatic, no gene assigned.
- Propionate [extracellular space] <=> Propionate [periplasm]. propionate diffusion extracellular to periplasm, no gene assigned.
- H+ [cytosol] + Diphosphate [cytosol] => H+ [periplasm] + Diphosphate [periplasm]. Diphosphate export via proton symport, periplasmatic, no gene assigned.
- Diphosphate [extracellular space] <=> Diphosphate [periplasm]. Diphosphate diffusion extracellular to periplasm, no gene assigned.
- Phenylpropanoate [extracellular space] <=> Phenylpropanoate [periplasm]. Phenylpropanoate diffusion extracellular to periplasm, no gene assigned.
- H+ [periplasm] + Phenylpropanoate [periplasm] <=> H+ [cytosol] + Phenylpropanoate [cytosol]. 3-phenylpropionate transport via proton symport, reversible, periplasmatic, no gene assigned.
- Probenecid Acyl Beta-D-Glucuronide [extracellular space] <=> Probenecid Acyl Beta-D-Glucuronide [periplasm]. Probenecid Acyl Beta-D-Glucuronide diffusion extracellular to periplasm, no gene assigned.
- H+ [periplasm] + Probenecid Acyl Beta-D-Glucuronide [periplasm] => H+ [cytosol] + Probenecid Acyl Beta-D-Glucuronide [cytosol]. Glucuronate transport in via proton symport Probenecid Acyl Beta-D-Glucuronide, periplasmatic, no gene assigned.
- Probenecid [cytosol] => Probenecid [periplasm]. beta-glucuronidase reaction product export Probenecid, periplasmatic, no gene assigned.
- Probenecid [extracellular space] <=> Probenecid [periplasm]. Probenecid diffusion extracellular to periplasm, no gene assigned.
- Prontosil Glucuronide [extracellular space] <=> Prontosil Glucuronide [periplasm]. Prontosil Glucuronide diffusion extracellular to periplasm, no gene assigned.
- H+ [periplasm] + Prontosil Glucuronide [periplasm] => H+ [cytosol] + Prontosil Glucuronide [cytosol]. Glucuronate transport in via proton symport Prontosil Glucuronide, periplasmatic, no gene assigned.
- Prontosil [cytosol] => Prontosil [periplasm]. beta-glucuronidase reaction product export Prontosil, periplasmatic, no gene assigned.
- Prontosil [extracellular space] <=> Prontosil [periplasm]. Prontosil diffusion extracellular to periplasm, no gene assigned.
- Propranolol Glucuronide [extracellular space] <=> Propranolol Glucuronide [periplasm]. Propranolol Glucuronide diffusion extracellular to periplasm, no gene assigned.
- H+ [periplasm] + Propranolol Glucuronide [periplasm] => H+ [cytosol] + Propranolol Glucuronide [cytosol]. Glucuronate transport in via proton symport Propranolol Glucuronide, periplasmatic, no gene assigned.
- Propranolol [cytosol] => Propranolol [periplasm]. beta-glucuronidase reaction product export Propranolol, periplasmatic, no gene assigned.
- Propranolol [extracellular space] <=> Propranolol [periplasm]. Propranolol diffusion extracellular to periplasm, no gene assigned.
- L-proline [extracellular space] <=> L-proline [periplasm]. L-proline diffusion extracellular to periplasm, no gene assigned.
- L-proline [periplasm] <=> L-proline [cytosol]. Transport of Proline via Pat4, periplasmatic, no gene assigned.
- ATP [cytosol] + H2O [cytosol] + L-proline [periplasm] => ADP [cytosol] + H+ [cytosol] + phosphate [cytosol] + L-proline [cytosol]. L-proline transport via ABC system, periplasmatic, no gene assigned.
- H+ [periplasm] + L-proline [periplasm] => H+ [cytosol] + L-proline [cytosol]. L proline transport in via proton symport, periplasmatic, no gene assigned.
- Sodium [periplasm] + L-proline [periplasm] => Sodium [cytosol] + L-proline [cytosol]. Na+/Proline-L Symporter, periplasmatic, no gene assigned.
- Paroxetine Mii Glucuronide [extracellular space] <=> Paroxetine Mii Glucuronide [periplasm]. Paroxetine Mii Glucuronide diffusion extracellular to periplasm, no gene assigned.
- H+ [periplasm] + Paroxetine Mii Glucuronide [periplasm] => H+ [cytosol] + Paroxetine Mii Glucuronide [cytosol]. Glucuronate transport in via proton symport Paroxetine Mii Glucuronide, periplasmatic, no gene assigned.
- Paroxetine Mii [cytosol] => Paroxetine Mii [periplasm]. beta-glucuronidase reaction product export Paroxetine Mii, periplasmatic, no gene assigned.
- Paroxetine Mii [extracellular space] <=> Paroxetine Mii [periplasm]. Paroxetine Mii diffusion extracellular to periplasm, no gene assigned.
- Paroxetine Mi Glucuronide [extracellular space] <=> Paroxetine Mi Glucuronide [periplasm]. Paroxetine Mi Glucuronide diffusion extracellular to periplasm, no gene assigned.
- H+ [periplasm] + Paroxetine Mi Glucuronide [periplasm] => H+ [cytosol] + Paroxetine Mi Glucuronide [cytosol]. Glucuronate transport in via proton symport Paroxetine Mi Glucuronide, periplasmatic, no gene assigned.
- Paroxetine Mi [cytosol] => Paroxetine Mi [periplasm]. beta-glucuronidase reaction product export Paroxetine Mi, periplasmatic, no gene assigned.
- Paroxetine Mi [extracellular space] <=> Paroxetine Mi [periplasm]. Paroxetine Mi diffusion extracellular to periplasm, no gene assigned.
- pitavastatin-glucuronide [extracellular space] <=> pitavastatin-glucuronide [periplasm]. pitavastatin-glucuronide diffusion extracellular to periplasm, no gene assigned.
- H+ [periplasm] + pitavastatin-glucuronide [periplasm] => H+ [cytosol] + pitavastatin-glucuronide [cytosol]. Glucuronate transport in via proton symport pitavastatin-glucuronide, periplasmatic, no gene assigned.
- pitavastatin [cytosol] => pitavastatin [periplasm]. beta-glucuronidase reaction product export pitavastatin, periplasmatic, no gene assigned.
- pitavastatin [extracellular space] <=> pitavastatin [periplasm]. pitavastatin diffusion extracellular to periplasm, no gene assigned.
- pravastatin glucuronide [extracellular space] <=> pravastatin glucuronide [periplasm]. pravastatin glucuronide diffusion extracellular to periplasm, no gene assigned.
- H+ [periplasm] + pravastatin glucuronide [periplasm] => H+ [cytosol] + pravastatin glucuronide [cytosol]. Glucuronate transport in via proton symport pravastatin glucuronide, periplasmatic, no gene assigned.
- pravastatin [cytosol] => pravastatin [periplasm]. beta-glucuronidase reaction product export pravastatin, periplasmatic, no gene assigned.
- pravastatin [extracellular space] <=> pravastatin [periplasm]. pravastatin diffusion extracellular to periplasm, no gene assigned.
- Pyridoxamine [extracellular space] <=> Pyridoxamine [periplasm]. Pyridoxamine diffusion extracellular to periplasm, no gene assigned.
- ATP [cytosol] + H2O [cytosol] + Pyridoxamine [periplasm] => ADP [cytosol] + H+ [cytosol] + phosphate [cytosol] + Pyridoxamine [cytosol]. Pyridoxamine transport via ECF transporter, periplasmatic, no gene assigned.
- Pyridoxine [extracellular space] <=> Pyridoxine [periplasm]. Pyridoxine diffusion extracellular to periplasm, no gene assigned.
- ATP [cytosol] + H2O [cytosol] + Pyridoxine [periplasm] => ADP [cytosol] + H+ [cytosol] + phosphate [cytosol] + Pyridoxine [cytosol]. Pyridoxine transport via ECF transporter, periplasmatic, no gene assigned.
- Pyridoxal [extracellular space] <=> Pyridoxal [periplasm]. Pyridoxal diffusion extracellular to periplasm, no gene assigned.
- ATP [cytosol] + H2O [cytosol] + Pyridoxal [periplasm] => ADP [cytosol] + H+ [cytosol] + phosphate [cytosol] + Pyridoxal [cytosol]. Pyridoxal transport via ECF transporter, periplasmatic, no gene assigned.
- Ubiquinone-8 [extracellular space] <=> Ubiquinone-8 [periplasm]. Ubiquinone-8 diffusion extracellular to periplasm, no gene assigned.
- Lactam N-Glucuronide Of R406 [extracellular space] <=> Lactam N-Glucuronide Of R406 [periplasm]. Lactam N-Glucuronide Of R406 diffusion extracellular to periplasm, no gene assigned.
- H+ [periplasm] + Lactam N-Glucuronide Of R406 [periplasm] => H+ [cytosol] + Lactam N-Glucuronide Of R406 [cytosol]. Glucuronate transport in via proton symport Lactam N-Glucuronide Of R406, periplasmatic, no gene assigned.
- R406 [cytosol] => R406 [periplasm]. beta-glucuronidase reaction product export R406, periplasmatic, no gene assigned.
- R406 [extracellular space] <=> R406 [periplasm]. R406 diffusion extracellular to periplasm, no gene assigned.
- Glucuronide R529 [extracellular space] <=> Glucuronide R529 [periplasm]. Glucuronide R529 diffusion extracellular to periplasm, no gene assigned.
- H+ [periplasm] + Glucuronide R529 [periplasm] => H+ [cytosol] + Glucuronide R529 [cytosol]. Glucuronate transport in via proton symport Glucuronide R529, periplasmatic, no gene assigned.
- R529 [cytosol] => R529 [periplasm]. beta-glucuronidase reaction product export R529, periplasmatic, no gene assigned.
- R529 [extracellular space] <=> R529 [periplasm]. R529 diffusion extracellular to periplasm, no gene assigned.
- R788 (Fostamatinib) [extracellular space] <=> R788 (Fostamatinib) [periplasm]. R788 (Fostamatinib) diffusion extracellular to periplasm, no gene assigned.
- regorafenib-N-ß-glucuronide [extracellular space] <=> regorafenib-N-ß-glucuronide [periplasm]. regorafenib-N-?î?Ö-glucuronide diffusion extracellular to periplasm, no gene assigned.
- H+ [periplasm] + regorafenib-N-ß-glucuronide [periplasm] => H+ [cytosol] + regorafenib-N-ß-glucuronide [cytosol]. Glucuronate transport in via proton symport regorafenib-glucuronide, periplasmatic, no gene assigned.
- Regorafenib [cytosol] => Regorafenib [periplasm]. beta-glucuronidase reaction product export regorafenib, periplasmatic, no gene assigned.
- Regorafenib [extracellular space] <=> Regorafenib [periplasm]. Regorafenib diffusion extracellular to periplasm, no gene assigned.
- Repaglinide Acyl-Beta-D-Glucuronide [extracellular space] <=> Repaglinide Acyl-Beta-D-Glucuronide [periplasm]. Repaglinide Acyl-Beta-D-Glucuronide diffusion extracellular to periplasm, no gene assigned.
- H+ [periplasm] + Repaglinide Acyl-Beta-D-Glucuronide [periplasm] => H+ [cytosol] + Repaglinide Acyl-Beta-D-Glucuronide [cytosol]. Glucuronate transport in via proton symport Repaglinide Acyl-Beta-D-Glucuronide, periplasmatic, no gene assigned.
- Repaglinide [cytosol] => Repaglinide [periplasm]. beta-glucuronidase reaction product export Repaglinide, periplasmatic, no gene assigned.
- Repaglinide [extracellular space] <=> Repaglinide [periplasm]. Repaglinide diffusion extracellular to periplasm, no gene assigned.
- Riboflavin [extracellular space] <=> Riboflavin [periplasm]. Riboflavin diffusion extracellular to periplasm, no gene assigned.
- H+ [periplasm] + Riboflavin [periplasm] <=> H+ [cytosol] + Riboflavin [cytosol]. riboflavin transport in via proton symport reversible, periplasmatic, no gene assigned.
- D-ribose [extracellular space] <=> D-ribose [periplasm]. D-ribose diffusion extracellular to periplasm, no gene assigned.
- ATP [cytosol] + H2O [cytosol] + D-ribose [periplasm] => ADP [cytosol] + H+ [cytosol] + phosphate [cytosol] + D-ribose [cytosol]. D-ribose transport via ABC system, periplasmatic (EC 3.6.3.17), no gene assigned.
- ATP [cytosol] + H2O [cytosol] + D-ribose [cytosol] => ADP [cytosol] + H+ [cytosol] + phosphate [cytosol] + D-ribose [periplasm]. D-ribose transport out via ABC system, periplasmatic, no gene assigned.
- L-Rhamnose [extracellular space] <=> L-Rhamnose [periplasm]. L-Rhamnose diffusion extracellular to periplasm, no gene assigned.
- H+ [periplasm] + L-Rhamnose [periplasm] <=> H+ [cytosol] + L-Rhamnose [cytosol]. L-rhamnose transport via proton symport, periplasmatic, no gene assigned.
- SKF 104557 Carbamyl Glucuronide [extracellular space] <=> SKF 104557 Carbamyl Glucuronide [periplasm]. SKF 104557 Carbamyl Glucuronide diffusion extracellular to periplasm, no gene assigned.
- H+ [periplasm] + SKF 104557 Carbamyl Glucuronide [periplasm] => H+ [cytosol] + SKF 104557 Carbamyl Glucuronide [cytosol]. Glucuronate transport in via proton symport SKF 104557 Carbamyl Glucuronide, periplasmatic, no gene assigned.
- SKF 104557 (N-Despropyl Ropinirole) [cytosol] => SKF 104557 (N-Despropyl Ropinirole) [periplasm]. beta-glucuronidase reaction product export SKF 104557  (N-Despropyl Ropinirole), periplasmatic, no gene assigned.
- SKF 104557 (N-Despropyl Ropinirole) [extracellular space] <=> SKF 104557 (N-Despropyl Ropinirole) [periplasm]. SKF 104557  (N-Despropyl Ropinirole) diffusion extracellular to periplasm, no gene assigned.
- SKF 96990 Glucuronide [extracellular space] <=> SKF 96990 Glucuronide [periplasm]. SKF 96990 Glucuronide diffusion extracellular to periplasm, no gene assigned.
- H+ [periplasm] + SKF 96990 Glucuronide [periplasm] => H+ [cytosol] + SKF 96990 Glucuronide [cytosol]. Glucuronate transport in via proton symport SKF 96990 Glucuronide, periplasmatic, no gene assigned.
- SKF 96990 [cytosol] => SKF 96990 [periplasm]. beta-glucuronidase reaction product export SKF 96990, periplasmatic, no gene assigned.
- SKF 96990 [extracellular space] <=> SKF 96990 [periplasm]. SKF 96990 diffusion extracellular to periplasm, no gene assigned.
- SKF 89124 Glucuronide [extracellular space] <=> SKF 89124 Glucuronide [periplasm]. SKF 89124 Glucuronide diffusion extracellular to periplasm, no gene assigned.
- H+ [periplasm] + SKF 89124 Glucuronide [periplasm] => H+ [cytosol] + SKF 89124 Glucuronide [cytosol]. Glucuronate transport in via proton symport SKF 89124 Glucuronide, periplasmatic, no gene assigned.
- Hydroxy Ropinirole [cytosol] => Hydroxy Ropinirole [periplasm]. beta-glucuronidase reaction product export Hydroxy Ropinirole, periplasmatic, no gene assigned.
- Hydroxy Ropinirole [extracellular space] <=> Hydroxy Ropinirole [periplasm]. Hydroxy Ropinirole diffusion extracellular to periplasm, no gene assigned.
- rosuvastatin-glucuronide [extracellular space] <=> rosuvastatin-glucuronide [periplasm]. rosuvastatin-glucuronide diffusion extracellular to periplasm, no gene assigned.
- H+ [periplasm] + rosuvastatin-glucuronide [periplasm] => H+ [cytosol] + rosuvastatin-glucuronide [cytosol]. Glucuronate transport in via proton symport rosuvastatin-glucuronide, periplasmatic, no gene assigned.
- rosuvastatin [cytosol] => rosuvastatin [periplasm]. beta-glucuronidase reaction product export rosuvastatin, periplasmatic, no gene assigned.
- rosuvastatin [extracellular space] <=> rosuvastatin [periplasm]. rosuvastatin diffusion extracellular to periplasm, no gene assigned.
- R-6-Hydroxywarfarin Glucuronate [extracellular space] <=> R-6-Hydroxywarfarin Glucuronate [periplasm]. R-6-Hydroxywarfarin Glucuronate diffusion extracellular to periplasm, no gene assigned.
- R-6-Hydroxywarfarin Glucuronate [periplasm] + H+ [periplasm] => R-6-Hydroxywarfarin Glucuronate [cytosol] + H+ [cytosol]. Glucuronate transport in via proton symport R-6-Hydroxywarfarin Glucuronate, periplasmatic, no gene assigned.
- R-6-Hydroxywarfarin [cytosol] => R-6-Hydroxywarfarin [periplasm]. beta-glucuronidase reaction product export R-6-Hydroxywarfarin, periplasmatic, no gene assigned.
- R-6-Hydroxywarfarin [extracellular space] <=> R-6-Hydroxywarfarin [periplasm]. R-6-Hydroxywarfarin diffusion extracellular to periplasm, no gene assigned.
- R-7-Hydroxy Warfarin Glucuronate [extracellular space] <=> R-7-Hydroxy Warfarin Glucuronate [periplasm]. R-7-Hydroxy Warfarin Glucuronate diffusion extracellular to periplasm, no gene assigned.
- R-7-Hydroxy Warfarin Glucuronate [periplasm] + H+ [periplasm] => R-7-Hydroxy Warfarin Glucuronate [cytosol] + H+ [cytosol]. Glucuronate transport in via proton symport R-7-Hydroxy Warfarin Glucuronate, periplasmatic, no gene assigned.
- R-7-Hydroxywarfarin [cytosol] => R-7-Hydroxywarfarin [periplasm]. beta-glucuronidase reaction product export R-7-Hydroxywarfarin, periplasmatic, no gene assigned.
- R-7-Hydroxywarfarin [extracellular space] <=> R-7-Hydroxywarfarin [periplasm]. R-7-Hydroxywarfarin diffusion extracellular to periplasm, no gene assigned.
- R-8-Hydroxywarfarin Glucuronate [extracellular space] <=> R-8-Hydroxywarfarin Glucuronate [periplasm]. R-8-Hydroxywarfarin Glucuronate diffusion extracellular to periplasm, no gene assigned.
- R-8-Hydroxywarfarin Glucuronate [periplasm] + H+ [periplasm] => R-8-Hydroxywarfarin Glucuronate [cytosol] + H+ [cytosol]. Glucuronate transport in via proton symport R-8-Hydroxywarfarin Glucuronate, periplasmatic, no gene assigned.
- R-8-Hydroxywarfarin [cytosol] => R-8-Hydroxywarfarin [periplasm]. beta-glucuronidase reaction product export R-8-Hydroxywarfarin, periplasmatic, no gene assigned.
- R-8-Hydroxywarfarin [extracellular space] <=> R-8-Hydroxywarfarin [periplasm]. R-8-Hydroxywarfarin diffusion extracellular to periplasm, no gene assigned.
- Salicin [extracellular space] <=> Salicin [periplasm]. Salicin diffusion extracellular to periplasm, no gene assigned.
- Phosphoenolpyruvate [cytosol] + Salicin [periplasm] => Pyruvate [cytosol] + Salicin 6-phosphate [cytosol]. salicin transport via PEP:Pyr PTS, periplasmatic, no gene assigned.
- D-glucitol [extracellular space] <=> D-glucitol [periplasm]. D-glucitol diffusion extracellular to periplasm, no gene assigned.
- Phosphoenolpyruvate [cytosol] + D-glucitol [periplasm] => Pyruvate [cytosol] + D-Sorbitol 6-phosphate [cytosol]. D sorbitol transport via PEPPyr PTS, periplasmatic, no gene assigned.
- Sb-611855 (Intermediate Of M3) [cytosol] => Sb-611855 (Intermediate Of M3) [periplasm]. beta-glucuronidase reaction product export Sb-611855 (Intermediate Of M3), periplasmatic, no gene assigned.
- Sb-611855 (Intermediate Of M3) [extracellular space] <=> Sb-611855 (Intermediate Of M3) [periplasm]. Sb-611855 (Intermediate Of M3) diffusion extracellular to periplasm, no gene assigned.
- Sb_Y (Intermediate Of M4) [cytosol] => Sb_Y (Intermediate Of M4) [periplasm]. beta-glucuronidase reaction product export Sb_Y (Intermediate Of M4), periplasmatic, no gene assigned.
- Sb_Y (Intermediate Of M4) [extracellular space] <=> Sb_Y (Intermediate Of M4) [periplasm]. Sb_Y (Intermediate Of M4) diffusion extracellular to periplasm, no gene assigned.
- SCH 488128 [extracellular space] <=> SCH 488128 [periplasm]. SCH 488128 diffusion extracellular to periplasm, no gene assigned.
- H+ [periplasm] + SCH 488128 [periplasm] => H+ [cytosol] + SCH 488128 [cytosol]. Glucuronate transport in via proton symport SCH 488128, periplasmatic, no gene assigned.
- SCH 57871 Glucuronide [extracellular space] <=> SCH 57871 Glucuronide [periplasm]. SCH 57871 Glucuronide diffusion extracellular to periplasm, no gene assigned.
- H+ [periplasm] + SCH 57871 Glucuronide [periplasm] => H+ [cytosol] + SCH 57871 Glucuronide [cytosol]. Glucuronate transport in via proton symport SCH 57871 Glucuronide, periplasmatic, no gene assigned.

Subsystem: Transport, periplasmatic